SRR9220022.asm1 (Gibbons-Lab/2021_microbiome_course_data): Vitamins and Cofactor Biosynthesis
Organism: an organism or community that the file does not name
7 reactions and 6 genes.
The model file names no subsystems; reactions are grouped by the subsystem or pathway that their identifiers have in BiGG, VMH, KEGG or MetaCyc, so a group may be only a fragment of its pathway.

reaction | equation | compartment | EC | gene rule | PMID
Adenosylcobinamide-phosphate synthase | Adenosyl-cobyric acid + 1-Aminopropan-2-ol + ATP -> Adenosyl cobinamide + ADP + H+ + Phosphate | cytosol | 6.3.1.10 | k141_51_58 | -
Adenosylcobinamide-phosphate synthase | Adenosyl-cobyric acid + D-1-Aminopropan-2-ol O-phosphate + ATP -> Adenosyl cobinamide phosphate + ADP + H+ + Phosphate | cytosol | 6.3.1.10 | k141_51_58 or k141_51_62 | -
Hydroxymethylpyrimidine kinase (CTP) | 4-Amino-5-hydroxymethyl-2-methylpyrimidine + CTP -> 4-Amino-2-methyl-5-phosphomethylpyrimidine + CDP + H+ | cytosol | - | k141_1501_14 | -
Hydroxymethylpyrimidine kinase (UTP) | 4-Amino-5-hydroxymethyl-2-methylpyrimidine + UTP -> 4-Amino-2-methyl-5-phosphomethylpyrimidine + H+ + UDP | cytosol | - | k141_1501_14 | -
Hydroxymethylpyrimidine kinase (GTP) | 4-Amino-5-hydroxymethyl-2-methylpyrimidine + GTP -> 4-Amino-2-methyl-5-phosphomethylpyrimidine + GDP + H+ | cytosol | - | k141_1501_14 | -
5,10-methylenetetrahydrofolate reductase (FADH2) | Flavin adenine dinucleotide reduced + H+ + 5,10-Methylenetetrahydrofolate -> 5-Methyltetrahydrofolate + Flavin adenine dinucleotide oxidized | cytosol | 1.7.99.5 | k141_1314_141 | -
Phosphopantothenate-cysteine ligase | D-4'-Phosphopantothenate + CTP + L-Cysteine -> N-((R)-4-Phosphopantothenoyl)-L-cysteine + CDP + H+ + Phosphate | cytosol | 6.3.2.5 | k141_1046_71 or k141_512_9 | -

Genes: k141_51_58, k141_51_62, k141_1501_14, k141_1314_141, k141_1046_71, k141_512_9